Pathway: Degradation of aromatic compounds - Shigella flexneri 2457T (serotype 2a)
KEGG pathway sfx01220
Organism: Shigella flexneri 2457T (serotype 2a) (Prokaryotes > Bacteria > Enterobacteria > Shigella)
The steps and any description are KEGG's general ones. This genome's genes are matched to them by orthology.
Class: Pathway map

## Homoprotocatechuate degradation, homoprotocatechuate => 2-oxohept-3-enedioate (module M00533, complete in this genome)
1. 3,4-Dihydroxyphenylacetate => 2-Hydroxy-5-carboxymethylmuconate semialdehyde. 3,4-Dihydroxyphenylacetate + Oxygen <=> 2-Hydroxy-5-carboxymethylmuconate semialdehyde (R03303, EC 1.13.11.15). Catalysed by 3,4-dihydroxyphenylacetate 2,3-dioxygenase: hpaD (S4652).
2. 2-Hydroxy-5-carboxymethylmuconate semialdehyde => 5-Carboxymethyl-2-hydroxymuconate. 2-Hydroxy-5-carboxymethylmuconate semialdehyde + NAD+ + H2O <=> 5-Carboxymethyl-2-hydroxymuconate + NADH + H+ (R04418, EC 1.2.1.60). Catalysed by 5-carboxymethyl-2-hydroxymuconic-semialdehyde dehydrogenase: hpaE (S4653).
3. 5-Carboxymethyl-2-hydroxymuconate <=> 5-Carboxy-2-oxohept-3-enedioate (R04379, EC 5.3.3.10). Catalysed by 5-carboxymethyl-2-hydroxymuconate isomerase: hpaF (S4651).
4. 5-Carboxy-2-oxohept-3-enedioate => 2-Hydroxyhepta-2,4-dienedioate. 5-Carboxy-2-oxohept-3-enedioate <=> 2-Hydroxyhepta-2,4-dienedioate + CO2 (R04380, EC 4.1.1.68). Catalysed by 5-oxopent-3-ene-1,2,5-tricarboxylate decarboxylase / 2-hydroxyhepta-2,4-diene-1,7-dioate isomerase: hpaG (S4654).
5. 2-Hydroxyhepta-2,4-dienedioate => 2-Oxohept-3-enedioate. 2-Oxohept-3-enedioate <=> 2-Hydroxyhepta-2,4-dienedioate (R04134, EC 5.3.3.-). Catalysed by 5-oxopent-3-ene-1,2,5-tricarboxylate decarboxylase / 2-hydroxyhepta-2,4-diene-1,7-dioate isomerase: hpaG.

## Further reactions
Acetaldehyde => Acetyl-CoA. Acetaldehyde + CoA + NAD+ <=> Acetyl-CoA + NADH + H+ (R00228, EC 1.2.1.10). Catalysed by acetaldehyde dehydrogenase / alcohol dehydrogenase: adhE (S1326).
trans-Cinnamate => cis-3-(3-Carboxyethenyl)-3,5-cyclohexadiene-1,2-diol. trans-Cinnamate + Oxygen + NADH + H+ <=> cis-3-(3-Carboxyethenyl)-3,5-cyclohexadiene-1,2-diol + NAD+ (R06783, EC 1.14.12.19). Catalysed by 3-phenylpropionate/trans-cinnamate dioxygenase subunit alpha: hcaA1 (S2757); 3-phenylpropionate/trans-cinnamate dioxygenase subunit beta: hcaA2 (S2758); 3-phenylpropionate/trans-cinnamate dioxygenase ferredoxin component: hcaC (S2759).
cis-3-(3-Carboxyethenyl)-3,5-cyclohexadiene-1,2-diol => trans-2,3-Dihydroxycinnamate. cis-3-(3-Carboxyethenyl)-3,5-cyclohexadiene-1,2-diol + NAD+ <=> trans-2,3-Dihydroxycinnamate + NADH + H+ (R06785, EC 1.3.1.87). Catalysed by 2,3-dihydroxy-2,3-dihydrophenylpropionate dehydrogenase: hcaB (S2760).
Phenol => 4-Hydroxybenzoate. 4-Hydroxybenzoate <=> Phenol + CO2 (R01238, EC 4.1.1.61). Catalysed by vanillate/4-hydroxybenzoate decarboxylase subunit C: yclC (S2954); flavin prenyltransferase: ubiX (S2522), padI (S2955).
4-Hydroxyphenylacetate => 3,4-Dihydroxyphenylacetate. 4-Hydroxyphenylacetate + Oxygen + NADH + H+ <=> 3,4-Dihydroxyphenylacetate + NAD+ + H2O (R02698, EC 1.14.14.9). Catalysed by flavin reductase (NADH): hpaC (S4643).
Phenylpropanoate => cis-3-(Carboxy-ethyl)-3,5-cyclo-hexadiene-1,2-diol. Phenylpropanoate + Oxygen + NADH + H+ <=> cis-3-(Carboxy-ethyl)-3,5-cyclo-hexadiene-1,2-diol + NAD+ (R06782, EC 1.14.12.19). Catalysed by 3-phenylpropionate/trans-cinnamate dioxygenase subunit alpha: hcaA1; 3-phenylpropionate/trans-cinnamate dioxygenase subunit beta: hcaA2; 3-phenylpropionate/trans-cinnamate dioxygenase ferredoxin component: hcaC.
cis-3-(Carboxy-ethyl)-3,5-cyclo-hexadiene-1,2-diol => 3-(2,3-Dihydroxyphenyl)propanoate. cis-3-(Carboxy-ethyl)-3,5-cyclo-hexadiene-1,2-diol + NAD+ <=> 3-(2,3-Dihydroxyphenyl)propanoate + NADH + H+ (R06784, EC 1.3.1.87). Catalysed by 2,3-dihydroxy-2,3-dihydrophenylpropionate dehydrogenase: hcaB.
1-Hydroxymethylnaphthalene => 1-Naphthaldehyde. 1-Hydroxymethylnaphthalene + NAD+ <=> 1-Naphthaldehyde + NADH + H+ (R06917, EC 1.1.1.1). Catalysed by acetaldehyde dehydrogenase / alcohol dehydrogenase: adhE; alcohol dehydrogenase, propanol-preferring: adhP (S1880); alcohol dehydrogenase: yiaY (S4141).
(2-Naphthyl)methanol => 2-Naphthaldehyde. (2-Naphthyl)methanol + NAD+ <=> 2-Naphthaldehyde + NADH + H+ (R06927, EC 1.1.1.1). Catalysed by acetaldehyde dehydrogenase / alcohol dehydrogenase: adhE; alcohol dehydrogenase, propanol-preferring: adhP; alcohol dehydrogenase: yiaY.

## Modules complete in this genome
Homoprotocatechuate degradation, homoprotocatechuate => 2-oxohept-3-enedioate (M00533)
